A KEGG organism pathway
Organism: Mycobacterium tuberculosis UT205 (Prokaryotes > Bacteria > Actinomycetota > Mycobacterium) (part 2 of 2)
The steps and any description are KEGG's general ones. This genome's genes are matched to them by orthology.

Further reactions
  Hydrogen sulfide + O-Acetyl-L-serine <=> Acetate + L-Cysteine. O-Acetyl-L-serine + Hydrogen sulfide <=> L-Cysteine + Acetate (R00897, EC 2.5.1.47). Catalysed by cysteine synthase: cysK1 (UDA_2334), UDA_3684.
  L-Serine <=> 5,10-Methylenetetrahydromethanopterin. L-Serine + 5,6,7,8-Tetrahydromethanopterin <=> 5,10-Methylenetetrahydromethanopterin + Glycine + H2O (R09099, EC 2.1.2.1). Catalysed by glycine hydroxymethyltransferase: glyA2, glyA1.
  2-Phospho-D-glycerate <=> 3-Phospho-D-glycerate (R01518, EC 5.4.2.11). Catalysed by 2,3-bisphosphoglycerate-dependent phosphoglycerate mutase: gpm1 (UDA_0489).
  alpha-D-Glucose 6-phosphate <=> beta-D-Fructose 6-phosphate (R02740, EC 5.3.1.9). Catalysed by glucose-6-phosphate isomerase: pgi.
  S-(Hydroxymethyl)glutathione <=> S-Formylglutathione. S-(Hydroxymethyl)glutathione + NAD+ <=> S-Formylglutathione + NADH + H+ (R06983, EC 1.1.1.284). Catalysed by S-(hydroxymethyl)glutathione dehydrogenase / alcohol dehydrogenase: adhB (UDA_0761c).
  L-Aspartate 4-semialdehyde <=> (2S,4S)-4-Hydroxy-2,3,4,5-tetrahydrodipicolinate. L-Aspartate 4-semialdehyde + Pyruvate <=> (2S,4S)-4-Hydroxy-2,3,4,5-tetrahydrodipicolinate + H2O (R10147, EC 4.3.3.7). Catalysed by 4-hydroxy-tetrahydrodipicolinate synthase: dapA (UDA_2753c).
  3-Hydroxypimeloyl-CoA <=> 3-Oxopimeloyl-CoA. 3-Hydroxypimeloyl-CoA + NAD+ <=> 3-Oxopimeloyl-CoA + NADH + H+ (R05305, EC 1.1.1.35). Catalysed by 3-hydroxyacyl-CoA dehydrogenase / enoyl-CoA hydratase / 3-hydroxybutyryl-CoA epimerase: fadB.
  3-Oxopimeloyl-CoA <=> Glutaryl-CoA. 3-Oxopimeloyl-CoA + CoA <=> Glutaryl-CoA + Acetyl-CoA (R05586, EC 2.3.1.16). Catalysed by acetyl-CoA acyltransferase: fadA5, fadA6, ltp1.
  Urea <=> HCO3- + Ammonia. Urea + 2 H2O <=> HCO3- + 2 Ammonia (R13420, EC 3.5.1.5). Catalysed by urease subunit alpha: ureC (UDA_1850); urease subunit beta: ureB (UDA_1849); urease subunit gamma: ureA (UDA_1848).
  Ammonia <=> L-Glutamine. ATP + L-Glutamate + Ammonia <=> ADP + Orthophosphate + L-Glutamine (R00253, EC 6.3.1.2). Catalysed by glutamine synthetase: glnA3 (UDA_1878), glnA1 (UDA_2220), glnA2 (UDA_2222c).
  Acrylic acid <=> Acrylamide. Acrylic acid + Ammonia <=> Acrylamide + H2O (R05551, EC 3.5.1.4). Catalysed by amidase: amiB2 (UDA_1263), amiA2 (UDA_2363), amiC (UDA_2888c), UDA_3175, amiD (UDA_3375).
  3'-Phosphoadenylyl sulfate <=> Adenylyl sulfate. 3'-Phosphoadenylyl sulfate + H2O <=> Adenylyl sulfate + Orthophosphate (R00508, EC 3.1.3.7). Catalysed by 3'(2'), 5'-bisphosphate nucleotidase: cysQ (UDA_2131c); bifunctional oligoribonuclease and PAP phosphatase NrnA: UDA_2837c.
  O-Succinyl-L-homoserine + Hydrogen sulfide <=> L-Homocysteine + Succinate (R01288, EC 2.5.1.48, 2.5.1.-). Catalysed by cystathionine gamma-synthase: metB (UDA_1079); O-succinylhomoserine sulfhydrylase: metZ (UDA_0391).
  Hydrogen sulfide <=> Polysulfide. n Hydrogen sulfide + n Quinone <=> Polysulfide + n Hydroquinone (R10152, EC 1.8.5.4). Catalysed by sulfide:quinone oxidoreductase: UDA_0331.
  Methanethiol <=> Dimethyl sulfide. S-Adenosyl-L-methionine + Methanethiol <=> S-Adenosyl-L-homocysteine + Dimethyl sulfide (R11546, EC 2.1.1.334). Catalysed by methanethiol S-methyltransferase: UDA_3238c.
  Thiosulfate <=> Sulfite. Thiosulfate + Cyanide ion <=> Sulfite + Thiocyanate (R01931, EC 2.8.1.1). Catalysed by thiosulfate/3-mercaptopyruvate sulfurtransferase: sseB (UDA_2291), sseA (UDA_3283).
  D-Glucose 1-phosphate <=> UDP-glucose. UTP + D-Glucose 1-phosphate <=> Diphosphate + UDP-glucose (R00289, EC 2.7.7.9). Catalysed by UTP--glucose-1-phosphate uridylyltransferase: galU (UDA_0993).
  UDP-glucose <=> UDP-glucuronate. UDP-glucose + H2O + 2 NAD+ <=> UDP-glucuronate + 2 NADH + 2 H+ (R00286, EC 1.1.1.22). Catalysed by UDPglucose 6-dehydrogenase: udgA (UDA_0322).
  O-Phospho-L-serine <=> L-Serine. O-Phospho-L-serine + H2O <=> L-Serine + Orthophosphate (R00582, EC 3.1.3.3). Catalysed by phosphoserine phosphatase: serB2 (UDA_3042c).
  Ethanol <=> Acetaldehyde. Ethanol + NADP+ <=> Acetaldehyde + NADPH + H+ (R00746, EC 1.1.1.2). Catalysed by alcohol dehydrogenase (NADP+): adhC (UDA_3045).
  Ethanol <=> Acetaldehyde. Ethanol + NAD+ <=> Acetaldehyde + NADH + H+ (R00754, EC 1.1.1.1). Catalysed by alcohol dehydrogenase: adh (UDA_1530); S-(hydroxymethyl)glutathione dehydrogenase / alcohol dehydrogenase: adhB; alcohol dehydrogenase, propanol-preferring: adhA (UDA_1862).
  D-Fructose 1-phosphate <=> Glycerone phosphate. D-Fructose 1-phosphate <=> Glycerone phosphate + D-Glyceraldehyde (R02568, EC 4.1.2.13). Catalysed by fructose-bisphosphate aldolase, class II: fba.
  beta-D-Glucose <=> beta-D-Glucose 6-phosphate. ATP + beta-D-Glucose <=> ADP + beta-D-Glucose 6-phosphate (R01600, EC 2.7.1.2). Catalysed by glucokinase: UDA_0650.
  beta-D-Glucose <=> beta-D-Glucose 6-phosphate. Polyphosphate + beta-D-Glucose <=> Polyphosphate + beta-D-Glucose 6-phosphate (R02187, EC 2.7.1.63). Catalysed by polyphosphate glucokinase: ppgK (UDA_2702).
  alpha-D-Glucose <=> alpha-D-Glucose 6-phosphate. ATP + alpha-D-Glucose <=> ADP + alpha-D-Glucose 6-phosphate (R01786, EC 2.7.1.2). Catalysed by glucokinase: UDA_0650.
  alpha-D-Glucose <=> alpha-D-Glucose 6-phosphate. Polyphosphate + alpha-D-Glucose <=> Polyphosphate + alpha-D-Glucose 6-phosphate (R02189, EC 2.7.1.63). Catalysed by polyphosphate glucokinase: ppgK.
  D-Glucose 1-phosphate <=> alpha-D-Glucose 6-phosphate (R00959, EC 5.4.2.2). Catalysed by phosphoglucomutase: pgmA (UDA_3068c).
  Butanal <=> Butanoyl-CoA. Butanal + CoA + NAD+ <=> Butanoyl-CoA + NADH + H+ (R01172, EC 1.2.1.10). Catalysed by acetaldehyde dehydrogenase: UDA_3535c.
  Benzoyl phosphate <=> Benzoate. Benzoyl phosphate + H2O <=> Benzoate + Orthophosphate (R01421, EC 3.6.1.7). Catalysed by acylphosphatase: acyP (UDA_2922A).
  Cholesterol <=> Cholest-4-en-3-one. Cholesterol + Oxygen <=> Cholest-4-en-3-one + Hydrogen peroxide (R01459, EC 1.1.3.6). Catalysed by cholesterol oxidase: choD (UDA_3409c).
  Cholest-4-en-3-one <=> Delta4-Dafachronic acid. Cholest-4-en-3-one + 6 Reduced ferredoxin + 6 H+ + 3 Oxygen <=> Delta4-Dafachronic acid + 6 Oxidized ferredoxin + 4 H2O (R11357, EC 1.14.15.29). Catalysed by cholest-4-en-3-one 26-monooxygenase: cyp125 (UDA_3545c).
  (25S)-3-Oxocholest-4-en-26-oyl-CoA <=> 3-Oxocholest-4,24-dien-26-oyl-CoA. (25S)-3-Oxocholest-4-en-26-oyl-CoA + Acceptor <=> 3-Oxocholest-4,24-dien-26-oyl-CoA + Reduced acceptor (R13463, EC 1.3.99.-). Catalysed by 3-oxocholest-4-en-26-oyl-CoA dehydrogenase alpha subunit: fadE26 (UDA_3504); 3-oxocholest-4-en-26-oyl-CoA dehydrogenase beta subunit: fadE27 (UDA_3505).
  Cholest-4-en-3-one <=> (25R)-3-Oxocholest-4-en-26-oate. Cholest-4-en-3-one + 6 Reduced [2Fe-2S] ferredoxin + 3 Oxygen <=> (25R)-3-Oxocholest-4-en-26-oate + 6 Oxidized [2Fe-2S] ferredoxin + 4 H2O (R11361, EC 1.14.15.28). Catalysed by cholest-4-en-3-one 26-monooxygenase: cyp142 (UDA_3518c).
  Pyridoxamine <=> Pyridoxal. Pyridoxamine + H2O + Oxygen <=> Pyridoxal + Ammonia + Hydrogen peroxide (R01710, EC 1.4.3.5). Catalysed by pyridoxamine 5'-phosphate oxidase: pdxH (UDA_2607).
  Pyridoxine <=> Pyridoxal. Pyridoxine + Oxygen <=> Pyridoxal + Hydrogen peroxide (R01711, EC 1.4.3.5). Catalysed by pyridoxamine 5'-phosphate oxidase: pdxH.
  L-Homoserine <=> O-Phospho-L-homoserine. ATP + L-Homoserine <=> ADP + O-Phospho-L-homoserine (R01771, EC 2.7.1.39). Catalysed by homoserine kinase: thrB (UDA_1296).
  O-Phospho-L-homoserine <=> L-Threonine. O-Phospho-L-homoserine + H2O <=> L-Threonine + Orthophosphate (R01466, EC 4.2.3.1). Catalysed by threonine synthase: thrC (UDA_1295).
  L-Homoserine <=> L-Aspartate 4-semialdehyde. L-Homoserine + NAD+ <=> L-Aspartate 4-semialdehyde + NADH + H+ (R01773, EC 1.1.1.3). Catalysed by homoserine dehydrogenase: thrA (UDA_1294).
  L-Homoserine <=> L-Aspartate 4-semialdehyde. L-Homoserine + NADP+ <=> L-Aspartate 4-semialdehyde + NADPH + H+ (R01775, EC 1.1.1.3). Catalysed by homoserine dehydrogenase: thrA.
  L-Homoserine <=> O-Succinyl-L-homoserine. Succinyl-CoA + L-Homoserine <=> CoA + O-Succinyl-L-homoserine (R01777, EC 2.3.1.46). Catalysed by homoserine O-acetyltransferase/O-succinyltransferase: metX (UDA_3341).
  Androstenedione <=> Androsta-1,4-diene-3,17-dione. Androstenedione + Acceptor <=> Androsta-1,4-diene-3,17-dione + Reduced acceptor (R09884, EC 1.3.99.4). Catalysed by 3-oxosteroid 1-dehydrogenase: UDA_3537.
  Androsta-1,4-diene-3,17-dione <=> 9alpha-Hydroxyandrosta-1,4-diene-3,17-dione. Androsta-1,4-diene-3,17-dione + 2 Reduced ferredoxin + 2 H+ + Oxygen <=> 9alpha-Hydroxyandrosta-1,4-diene-3,17-dione + 2 Oxidized ferredoxin + H2O (R09860, EC 1.14.15.30). Catalysed by 3-ketosteroid 9alpha-monooxygenase subunit A: UDA_3526; 3-ketosteroid 9alpha-monooxygenase subunit B: hmp (UDA_3571).
  3-Hydroxy-9,10-secoandrosta-1,3,5(10)-triene-9,17-dione <=> 3,4-Dihydroxy-9,10-secoandrosta-1,3,5(10)-triene-9,17-dione. 3-Hydroxy-9,10-secoandrosta-1,3,5(10)-triene-9,17-dione + Reduced FMN + Oxygen <=> 3,4-Dihydroxy-9,10-secoandrosta-1,3,5(10)-triene-9,17-dione + FMN + H2O (R09819, EC 1.14.14.12). Catalysed by 3-hydroxy-9,10-secoandrosta-1,3,5(10)-triene-9,17-dione monooxygenase: UDA_3570c.
  3,4-Dihydroxy-9,10-secoandrosta-1,3,5(10)-triene-9,17-dione <=> 3-Hydroxy-5,9,17-trioxo-4,5:9,10-disecoandrosta-1(10),2-dien-4-oate. 3,4-Dihydroxy-9,10-secoandrosta-1,3,5(10)-triene-9,17-dione + Oxygen <=> 3-Hydroxy-5,9,17-trioxo-4,5:9,10-disecoandrosta-1(10),2-dien-4-oate (R04597, EC 1.13.11.25). Catalysed by 3,4-dihydroxy-9,10-secoandrosta-1,3,5(10)-triene-9,17-dione 4,5-dioxygenase: bphC (UDA_3568c).
  Links 3-Hydroxy-5,9,17-trioxo-4,5:9,10-disecoandrosta-1(10),2-dien-4-oate and 3-[(3aS,4S,7aS)-7a-Methyl-1,5-dioxo-octahydro-1H-inden-4-yl]propanoate. 3-Hydroxy-5,9,17-trioxo-4,5:9,10-disecoandrosta-1(10),2-dien-4-oate + H2O <=> 3-[(3aS,4S,7aS)-7a-Methyl-1,5-dioxo-octahydro-1H-inden-4-yl]propanoate + (2Z,4Z)-2-Hydroxyhexa-2,4-dienoate (R09883, EC 3.7.1.17). Catalysed by 4,5:9,10-diseco-3-hydroxy-5,9,17-trioxoandrosta-1(10),2-diene-4-oate hydrolase: bphD (UDA_3569c).
  3-[(3aS,4S,7aS)-7a-Methyl-1,5-dioxo-octahydro-1H-inden-4-yl]propanoate <=> 3-[(3aS,4S,7aS)-7a-Methyl-1,5-dioxo-octahydro-1H-inden-4-yl]propanoyl-CoA. ATP + 3-[(3aS,4S,7aS)-7a-Methyl-1,5-dioxo-octahydro-1H-inden-4-yl]propanoate + CoA <=> AMP + Diphosphate + 3-[(3aS,4S,7aS)-7a-Methyl-1,5-dioxo-octahydro-1H-inden-4-yl]propanoyl-CoA (R10769, EC 6.2.1.41). Catalysed by HIP---CoA ligase: fadD3 (UDA_3561).
  3-[(3aS,4S,7aS)-7a-Methyl-1,5-dioxo-octahydro-1H-inden-4-yl]propanoyl-CoA <=> 3-[(3aS,4S,5R,7aS)-5-Hydroxy-7a-methyl-1-oxooctahydro-1H-inden-4-yl]propanoyl-CoA (R13475, EC 1.1.-.-). Catalysed by hydroxylacyl dehydrogenase: UDA_3559c.
  N-Succinyl-LL-2,6-diaminoheptanedioate <=> LL-2,6-Diaminoheptanedioate. N-Succinyl-LL-2,6-diaminoheptanedioate + H2O <=> Succinate + LL-2,6-Diaminoheptanedioate (R02734, EC 3.5.1.18). Catalysed by succinyl-diaminopimelate desuccinylase: dapE (UDA_1202).
  LL-2,6-Diaminoheptanedioate <=> meso-2,6-Diaminoheptanedioate (R02735, EC 5.1.1.7). Catalysed by diaminopimelate epimerase: dapF (UDA_2726c).
  meso-2,6-Diaminoheptanedioate <=> L-Lysine. meso-2,6-Diaminoheptanedioate <=> L-Lysine + CO2 (R00451, EC 4.1.1.20). Catalysed by diaminopimelate decarboxylase: lysA (UDA_1293).
  L-Fuculose 1-phosphate <=> (S)-Lactaldehyde + Glycerone phosphate. L-Fuculose 1-phosphate <=> Glycerone phosphate + (S)-Lactaldehyde (R02262, EC 4.1.2.17). Catalysed by L-fuculose-phosphate aldolase: fucA (UDA_0727c).
  2-Carboxy-2,5-dihydro-5-oxofuran-2-acetate <=> 2-Oxo-2,3-dihydrofuran-5-acetate. 2-Carboxy-2,5-dihydro-5-oxofuran-2-acetate <=> 2-Oxo-2,3-dihydrofuran-5-acetate + CO2 (R03470, EC 4.1.1.44). Catalysed by 4-carboxymuconolactone decarboxylase: UDA_0771.
  D-Allose 6-phosphate <=> D-Allulose 6-phosphate (R09030, EC 5.3.1.6). Catalysed by ribose 5-phosphate isomerase B: UDA_2465c.
  7-Methyl-3-oxo-6-octenoyl-CoA <=> 5-Methylhex-4-enoyl-CoA + Acetyl-CoA. 7-Methyl-3-oxo-6-octenoyl-CoA + CoA <=> 5-Methylhex-4-enoyl-CoA + Acetyl-CoA (R08091, EC 2.3.1.16). Catalysed by acetyl-CoA acyltransferase: fadA5, fadA6, ltp1.
  (2E)-5-Methylhexa-2,4-dienoyl-CoA <=> 3-Hydroxy-5-methylhex-4-enoyl-CoA. (2E)-5-Methylhexa-2,4-dienoyl-CoA + H2O <=> 3-Hydroxy-5-methylhex-4-enoyl-CoA (R08093, EC 4.2.1.17). Catalysed by enoyl-CoA hydratase: echA8, echA12, echA14, echA17; 3-hydroxyacyl-CoA dehydrogenase / enoyl-CoA hydratase / 3-hydroxybutyryl-CoA epimerase: fadB.
  3-Hydroxy-5-methylhex-4-enoyl-CoA <=> 5-Methyl-3-oxo-4-hexenoyl-CoA. 3-Hydroxy-5-methylhex-4-enoyl-CoA + NAD+ <=> 5-Methyl-3-oxo-4-hexenoyl-CoA + NADH + H+ (R08094, EC 1.1.1.35). Catalysed by 3-hydroxyacyl-CoA dehydrogenase / enoyl-CoA hydratase / 3-hydroxybutyryl-CoA epimerase: fadB.
  5-Methyl-3-oxo-4-hexenoyl-CoA <=> 3-Methylcrotonyl-CoA. 5-Methyl-3-oxo-4-hexenoyl-CoA + CoA <=> 3-Methylcrotonyl-CoA + Acetyl-CoA (R08095, EC 2.3.1.16). Catalysed by acetyl-CoA acyltransferase: fadA5, fadA6, ltp1.
  O-Phospho-L-serine <=> 3-Phosphonooxypyruvate. O-Phospho-L-serine + 2-Oxoglutarate <=> 3-Phosphonooxypyruvate + L-Glutamate (R04173, EC 2.6.1.52). Catalysed by phosphoserine aminotransferase: serC (UDA_0884c).
  2,3,4,5-Tetrahydrodipicolinate <=> (2S,4S)-4-Hydroxy-2,3,4,5-tetrahydrodipicolinate. 2,3,4,5-Tetrahydrodipicolinate + NAD+ + H2O <=> (2S,4S)-4-Hydroxy-2,3,4,5-tetrahydrodipicolinate + NADH + H+ (R04198, EC 1.17.1.8). Catalysed by 4-hydroxy-tetrahydrodipicolinate reductase: dapB (UDA_2773c).
  2,3,4,5-Tetrahydrodipicolinate <=> (2S,4S)-4-Hydroxy-2,3,4,5-tetrahydrodipicolinate. 2,3,4,5-Tetrahydrodipicolinate + NADP+ + H2O <=> (2S,4S)-4-Hydroxy-2,3,4,5-tetrahydrodipicolinate + NADPH + H+ (R04199, EC 1.17.1.8). Catalysed by 4-hydroxy-tetrahydrodipicolinate reductase: dapB.
  Protoanemonin <=> cis-Acetylacrylate. Protoanemonin + H2O <=> cis-Acetylacrylate (R05510, EC 3.1.1.45). Catalysed by carboxymethylenebutenolidase: UDA_2054, UDA_2765.
  2,3,4,5-Tetrahydrodipicolinate <=> N-Succinyl-2-L-amino-6-oxoheptanedioate. Succinyl-CoA + 2,3,4,5-Tetrahydrodipicolinate + H2O <=> CoA + N-Succinyl-2-L-amino-6-oxoheptanedioate (R04365, EC 2.3.1.117). Catalysed by 2,3,4,5-tetrahydropyridine-2,6-dicarboxylate N-succinyltransferase: UDA_1201c.
  N-Succinyl-LL-2,6-diaminoheptanedioate <=> N-Succinyl-2-L-amino-6-oxoheptanedioate. N-Succinyl-LL-2,6-diaminoheptanedioate + 2-Oxoglutarate <=> N-Succinyl-2-L-amino-6-oxoheptanedioate + L-Glutamate (R04475, EC 2.6.1.17). Catalysed by acetylornithine/N-succinyldiaminopimelate aminotransferase: argD (UDA_1655); N-succinyldiaminopimelate aminotransferase: UDA_0858c.
  cis-4-Carboxymethylenebut-2-en-4-olide <=> 2-Maleylacetate. cis-4-Carboxymethylenebut-2-en-4-olide + H2O <=> 2-Maleylacetate (R03893, EC 3.1.1.45). Catalysed by carboxymethylenebutenolidase: UDA_2054, UDA_2765.
  1,2-Dichloroethane <=> 2-Chloroethanol. 1,2-Dichloroethane + H2O <=> 2-Chloroethanol + Hydrochloric acid (R05284, EC 3.8.1.5). Catalysed by haloalkane dehalogenase: UDA_1833c, UDA_2296, dhaA (UDA_2579).
  Chloroacetaldehyde <=> Chloroacetic acid. Chloroacetaldehyde + NAD+ + H2O <=> Chloroacetic acid + NADH + H+ (R05286, EC 1.2.1.3). Catalysed by aldehyde dehydrogenase (NAD+): UDA_0147, UDA_0223c, aldA.
  trans-1,3-Dichloropropene <=> trans-3-Chloro-2-propene-1-ol. trans-1,3-Dichloropropene + H2O <=> trans-3-Chloro-2-propene-1-ol + Hydrochloric acid (R05367, EC 3.8.1.5). Catalysed by haloalkane dehalogenase: UDA_1833c, UDA_2296, dhaA.
  trans-3-Chloro-2-propene-1-ol <=> trans-3-Chloroallyl aldehyde. trans-3-Chloro-2-propene-1-ol + NAD+ <=> trans-3-Chloroallyl aldehyde + NADH + H+ (R05233, EC 1.1.1.1). Catalysed by alcohol dehydrogenase: adh; S-(hydroxymethyl)glutathione dehydrogenase / alcohol dehydrogenase: adhB; alcohol dehydrogenase, propanol-preferring: adhA.
  trans-3-Chloroallyl aldehyde <=> trans-3-Chloroacrylic acid. trans-3-Chloroallyl aldehyde + H2O <=> trans-3-Chloroacrylic acid + 2 H+ (R05237, EC 1.2.1.3). Catalysed by aldehyde dehydrogenase (NAD+): UDA_0147, UDA_0223c, aldA.
  cis-1,3-Dichloropropene <=> cis-3-Chloro-2-propene-1-ol. cis-1,3-Dichloropropene + H2O <=> cis-3-Chloro-2-propene-1-ol + Hydrochloric acid (R05368, EC 3.8.1.5). Catalysed by haloalkane dehalogenase: UDA_1833c, UDA_2296, dhaA.
  cis-3-Chloro-2-propene-1-ol <=> cis-3-Chloroallyl aldehyde. cis-3-Chloro-2-propene-1-ol + NAD+ <=> cis-3-Chloroallyl aldehyde + NADH + H+ (R05234, EC 1.1.1.1). Catalysed by alcohol dehydrogenase: adh; S-(hydroxymethyl)glutathione dehydrogenase / alcohol dehydrogenase: adhB; alcohol dehydrogenase, propanol-preferring: adhA.
  cis-3-Chloroallyl aldehyde <=> cis-3-Chloroacrylic acid. cis-3-Chloroallyl aldehyde + H2O <=> cis-3-Chloroacrylic acid + 2 H+ (R05238, EC 1.2.1.3). Catalysed by aldehyde dehydrogenase (NAD+): UDA_0147, UDA_0223c, aldA.
  1,3,4,6-Tetrachloro-1,4-cyclohexadiene <=> 2,4,5-Trichloro-2,5-cyclohexadiene-1-ol. 1,3,4,6-Tetrachloro-1,4-cyclohexadiene + H2O <=> 2,4,5-Trichloro-2,5-cyclohexadiene-1-ol + Hydrochloric acid (R05369, EC 3.8.1.5). Catalysed by haloalkane dehalogenase: UDA_1833c, UDA_2296, dhaA.
  2,4,5-Trichloro-2,5-cyclohexadiene-1-ol <=> 2,5-Dichloro-2,5-cyclohexadiene-1,4-diol. 2,4,5-Trichloro-2,5-cyclohexadiene-1-ol + H2O <=> 2,5-Dichloro-2,5-cyclohexadiene-1,4-diol + Hydrochloric acid (R05370, EC 3.8.1.5). Catalysed by haloalkane dehalogenase: UDA_1833c, UDA_2296, dhaA.
  Hydroxylaminobenzene <=> 2-Aminophenol. 2-Aminophenol <=> Hydroxylaminobenzene (R05383, EC 5.4.4.1). Catalysed by (hydroxyamino)benzene mutase: hab (UDA_3078).
  Benzoylacetyl-CoA <=> Benzoyl-CoA. Benzoylacetyl-CoA + CoA <=> Benzoyl-CoA + Acetyl-CoA (R05506, EC 2.3.1.16). Catalysed by acetyl-CoA acyltransferase: fadA5, fadA6, ltp1.
  Phenylpropanoate <=> cis-3-(Carboxy-ethyl)-3,5-cyclo-hexadiene-1,2-diol. Phenylpropanoate + Oxygen + NADH + H+ <=> cis-3-(Carboxy-ethyl)-3,5-cyclo-hexadiene-1,2-diol + NAD+ (R06782, EC 1.14.12.19). Catalysed by 3-phenylpropionate/trans-cinnamate dioxygenase ferredoxin reductase component: UDA_1869c.
  cis-2-Chloro-4-carboxymethylenebut-2-en-1,4-olide <=> 2-Chloromaleylacetate. cis-2-Chloro-4-carboxymethylenebut-2-en-1,4-olide + H2O <=> 2-Chloromaleylacetate (R05511, EC 3.1.1.45). Catalysed by carboxymethylenebutenolidase: UDA_2054, UDA_2765.
  trans-4-Carboxymethylenebut-2-en-4-olide <=> 2-Maleylacetate. trans-4-Carboxymethylenebut-2-en-4-olide + H2O <=> 2-Maleylacetate (R06838, EC 3.1.1.45). Catalysed by carboxymethylenebutenolidase: UDA_2054, UDA_2765.
  (R)-Limonene <=> Limonene-1,2-epoxide. (R)-Limonene + NADH + Oxygen + H+ <=> Limonene-1,2-epoxide + NAD+ + H2O (R06398, EC 1.14.13.107). Catalysed by limonene 1,2-monooxygenase: UDA_3618.
  Limonene-1,2-epoxide <=> Limonene-1,2-diol. Limonene-1,2-epoxide + H2O <=> Limonene-1,2-diol (R05784, EC 3.3.2.8). Catalysed by limonene-1,2-epoxide hydrolase: UDA_2740.
  2,5-Dichloro-carboxymethylenebut-2-en-4-olide <=> 2,5-Dichloro-4-oxohex-2-enedioate. 2,5-Dichloro-carboxymethylenebut-2-en-4-olide + H2O <=> 2,5-Dichloro-4-oxohex-2-enedioate (R06835, EC 3.1.1.45). Catalysed by carboxymethylenebutenolidase: UDA_2054, UDA_2765.
  1-Hydroxymethylnaphthalene <=> 1-Naphthaldehyde. 1-Hydroxymethylnaphthalene + NAD+ <=> 1-Naphthaldehyde + NADH + H+ (R06917, EC 1.1.1.1). Catalysed by alcohol dehydrogenase: adh; S-(hydroxymethyl)glutathione dehydrogenase / alcohol dehydrogenase: adhB; alcohol dehydrogenase, propanol-preferring: adhA.
  (2-Naphthyl)methanol <=> 2-Naphthaldehyde. (2-Naphthyl)methanol + NAD+ <=> 2-Naphthaldehyde + NADH + H+ (R06927, EC 1.1.1.1). Catalysed by alcohol dehydrogenase: adh; S-(hydroxymethyl)glutathione dehydrogenase / alcohol dehydrogenase: adhB; alcohol dehydrogenase, propanol-preferring: adhA.
  2-Phenylacetamide <=> Phenylacetic acid. 2-Phenylacetamide + H2O <=> Phenylacetic acid + Ammonia (R02540, EC 3.5.1.4). Catalysed by amidase: amiB2, amiA2, amiC, UDA_3175, amiD.
  beta-1,2,3,4,5,6-Hexachlorocyclohexane <=> beta-2,3,4,5,6-Pentachlorocyclohexanol. beta-1,2,3,4,5,6-Hexachlorocyclohexane + H2O <=> beta-2,3,4,5,6-Pentachlorocyclohexanol + Hydrochloric acid (R07669, EC 3.8.1.5). Catalysed by haloalkane dehalogenase: UDA_1833c, UDA_2296, dhaA.
  beta-2,3,4,5,6-Pentachlorocyclohexanol <=> beta-2,3,5,6-Tetrachloro-1,4-cyclohexanediol. beta-2,3,4,5,6-Pentachlorocyclohexanol + H2O <=> beta-2,3,5,6-Tetrachloro-1,4-cyclohexanediol + Hydrochloric acid (R07670, EC 3.8.1.5). Catalysed by haloalkane dehalogenase: UDA_1833c, UDA_2296, dhaA.
  Thiobenzamide <=> Thiobenzamide S-oxide. Thiobenzamide + Oxygen + NADPH + H+ <=> Thiobenzamide S-oxide + NADP+ + H2O (R07836, EC 1.14.13.-). Catalysed by monooxygenase: UDA_3083, ethA (UDA_3854c).
  Thiobenzamide S-oxide <=> Thiobenzamide S,S-dioxide. Thiobenzamide S-oxide + NADPH + H+ + Oxygen <=> Thiobenzamide S,S-dioxide + NADP+ + H2O (R07837, EC 1.14.13.-). Catalysed by monooxygenase: UDA_3083, ethA.
  Benzamide <=> Benzoate. Benzamide + H2O <=> Benzoate + Ammonia (R05590, EC 3.5.1.4). Catalysed by amidase: amiB2, amiA2, amiC, UDA_3175, amiD.
  2,4-Diamino-6-nitrotoluene <=> 4-Acetamido-2-amino-6-nitrotoluene. 2,4-Diamino-6-nitrotoluene + Acetyl-CoA <=> 4-Acetamido-2-amino-6-nitrotoluene + CoA (R08036, EC 2.3.1.5). Catalysed by arylamine N-acetyltransferase: nat (UDA_3566c).
  Links (R)-(+)-Citronellal and Citronellate. (R)-(+)-Citronellal + NAD+ + H2O <=> Citronellate + NADH + H+ (R08087, EC 1.2.1.-). Catalysed by citronellol/citronellal dehydrogenase: UDA_3224.
  Links (S)-(-)-Citronellal and Citronellate. (S)-(-)-Citronellal + NAD+ + H2O <=> Citronellate + NADH + H+ (R08096, EC 1.2.1.-). Catalysed by citronellol/citronellal dehydrogenase: UDA_3224.
  5-Fluoromuconolactone <=> 2-Maleylacetate. 5-Fluoromuconolactone + H2O <=> 2-Maleylacetate + Hydrofluoric acid (R08120, EC 3.1.1.45). Catalysed by carboxymethylenebutenolidase: UDA_2054, UDA_2765.
  4-Fluoromuconolactone <=> 2-Maleylacetate. 4-Fluoromuconolactone + H2O <=> 2-Maleylacetate + Hydrofluoric acid (R08121, EC 3.1.1.45). Catalysed by carboxymethylenebutenolidase: UDA_2054, UDA_2765.
  2,3,5-Trichlorodienelactone <=> 2,3,5-Trichloromaleylacetate. 2,3,5-Trichlorodienelactone + H2O <=> 2,3,5-Trichloromaleylacetate (R09136, EC 3.1.1.45). Catalysed by carboxymethylenebutenolidase: UDA_2054, UDA_2765.
  3-Chloro-2-methyldienelactone <=> 3-Chloro-2-methylmaleylacetate. 3-Chloro-2-methyldienelactone + H2O <=> 3-Chloro-2-methylmaleylacetate (R09220, EC 3.1.1.45). Catalysed by carboxymethylenebutenolidase: UDA_2054, UDA_2765.
  2-Chloro-5-methyl-cis-dienelactone <=> 2-Chloro-5-methylmaleylacetate. 2-Chloro-5-methyl-cis-dienelactone + H2O <=> 2-Chloro-5-methylmaleylacetate (R09222, EC 3.1.1.45). Catalysed by carboxymethylenebutenolidase: UDA_2054, UDA_2765.
  (S)-Limonene <=> (4S)-Limonene-1,2-epoxide. (S)-Limonene + NADH + H+ + Oxygen <=> (4S)-Limonene-1,2-epoxide + NAD+ + H2O (R09385, EC 1.14.13.107). Catalysed by limonene 1,2-monooxygenase: UDA_3618.
  (4S)-Limonene-1,2-epoxide <=> (1R,2R,4S)-Limonene-1,2-diol. (4S)-Limonene-1,2-epoxide + H2O <=> (1R,2R,4S)-Limonene-1,2-diol (R09387, EC 3.3.2.8). Catalysed by limonene-1,2-epoxide hydrolase: UDA_2740.
  (S)-Limonene <=> (4S)-Limonene-1,2-epoxide. (S)-Limonene + NADPH + Oxygen + H+ <=> (4S)-Limonene-1,2-epoxide + NADP+ + H2O (R09389, EC 1.14.13.107). Catalysed by limonene 1,2-monooxygenase: UDA_3618.
  (R)-Limonene <=> Limonene-1,2-epoxide. (R)-Limonene + NADPH + Oxygen + H+ <=> Limonene-1,2-epoxide + NADP+ + H2O (R09393, EC 1.14.13.107). Catalysed by limonene 1,2-monooxygenase: UDA_3618.
  Cholesterol <=> Cholest-4-en-3-one. Cholesterol + NAD+ <=> Cholest-4-en-3-one + NADH + H+ (R09920, EC 1.1.1.145, 5.3.3.1). Catalysed by 3beta-hydroxy-Delta5-steroid dehydrogenase / steroid Delta-isomerase: UDA_1106c.
  5alpha-Androstane-3,17-dione <=> Androstenedione. 5alpha-Androstane-3,17-dione + Acceptor <=> Androstenedione + Reduced acceptor (R01834, EC 1.3.99.5). Catalysed by 3-oxo-5alpha-steroid 4-dehydrogenase: UDA_1817.
  5-Androstene-3,17-dione <=> Androstenedione (R09955, EC 5.3.3.1). Catalysed by steroid Delta-isomerase: UDA_0760c.
  Links beta-Citronellol and (R)-(+)-Citronellal. beta-Citronellol + NAD+ <=> (R)-(+)-Citronellal + NADH + H+ (R10125, EC 1.1.1.-). Catalysed by citronellol/citronellal dehydrogenase: UDA_3224.
  Links (-)-Citronellol and (S)-(-)-Citronellal. (-)-Citronellol + NAD+ <=> (S)-(-)-Citronellal + NADH + H+ (R10126, EC 1.1.1.-). Catalysed by citronellol/citronellal dehydrogenase: UDA_3224.
  3,24-Dioxocholest-4-en-26-oyl-CoA <=> 3-Oxochol-4-en-24-oyl-CoA. 3,24-Dioxocholest-4-en-26-oyl-CoA + CoA <=> 3-Oxochol-4-en-24-oyl-CoA + Propanoyl-CoA (R13467, EC 2.3.1.16). Catalysed by acetyl-CoA acyltransferase: fadA5, fadA6, ltp1.
  3-Oxochol-4-en-24-oyl-CoA <=> 3-Oxochol-4,22-dien-24-oyl-CoA. 3-Oxochol-4-en-24-oyl-CoA + Acceptor <=> 3-Oxochol-4,22-dien-24-oyl-CoA + Reduced acceptor (R13468, EC 1.3.99.-). Catalysed by 3-oxochol-4-en-24-oyl-CoA dehydrogenase: fadE34 (UDA_3573c).
  (22S)-Hydroxy-3-oxochol-4-en-24-oyl-CoA <=> 3,22-Dioxochol-4-en-24-oyl-CoA. (22S)-Hydroxy-3-oxochol-4-en-24-oyl-CoA + NAD+ <=> 3,22-Dioxochol-4-en-24-oyl-CoA + NADH + H+ (R13470, EC 1.1.1.-). Catalysed by (22S)-hydroxy-3-oxochol-4-en-24-oyl-CoA dehydrogenase: UDA_3502c.
  3,22-Dioxochol-4-en-24-oyl-CoA <=> 3-Oxopregnene-20-carboxyl-CoA. 3,22-Dioxochol-4-en-24-oyl-CoA + CoA <=> 3-Oxopregnene-20-carboxyl-CoA + Acetyl-CoA (R13471, EC 2.3.1.16). Catalysed by acetyl-CoA acyltransferase: fadA5, fadA6, ltp1.
  3-Oxo-4,17-pregnadiene-20-carboxyl-CoA <=> 17-Hydroxy-3-oxo-4-pregnene-20-carboxyl-CoA. 3-Oxo-4,17-pregnadiene-20-carboxyl-CoA + H2O <=> 17-Hydroxy-3-oxo-4-pregnene-20-carboxyl-CoA (R13473, EC 4.2.1.-). Catalysed by 3-oxo-4,17-pregnadiene-20-carboxyl-CoA hydratase alpha subunit: UDA_3542c; 3-oxo-4,17-pregnadiene-20-carboxyl-CoA hydratase beta subunit: UDA_3541c.
  17-Hydroxy-3-oxo-4-pregnene-20-carboxyl-CoA <=> Androstenedione. 17-Hydroxy-3-oxo-4-pregnene-20-carboxyl-CoA <=> Androstenedione + Propanoyl-CoA (R13474, EC 4.1.3.-). Catalysed by 17-hydroxy-3-oxo-4-pregnene-20-carboxyl-CoA lyase: ltp2 (UDA_3540c).
  (2E)-3-[(3aS,4S,5R,7aS)-5-Hydroxy-7a-methyl-1-oxooctahydro-1H-inden-4-yl]prop-2-enoyl-CoA <=> 3-[(3aS,4S,5R,7aS)-5-Hydroxy-7a-methyl-1-oxooctahydro-1H-inden-4-yl]-3-hydroxypropanoyl-CoA. (2E)-3-[(3aS,4S,5R,7aS)-5-Hydroxy-7a-methyl-1-oxooctahydro-1H-inden-4-yl]prop-2-enoyl-CoA + H2O <=> 3-[(3aS,4S,5R,7aS)-5-Hydroxy-7a-methyl-1-oxooctahydro-1H-inden-4-yl]-3-hydroxypropanoyl-CoA (R13477, EC 4.2.1.-). Catalysed by enoyl-CoA hydratase: UDA_0130.
  3-[(3aS,4S,5R,7aS)-5-Hydroxy-7a-methyl-1-oxooctahydro-1H-inden-4-yl]-3-oxopropanoyl-CoA <=> (3aS,4S,5R,7aS)-5-Hydroxy-7a-methyl-1-oxooctahydro-1H-indene-4-carboxyl-CoA + Acetyl-CoA. 3-[(3aS,4S,5R,7aS)-5-Hydroxy-7a-methyl-1-oxooctahydro-1H-inden-4-yl]-3-oxopropanoyl-CoA + CoA <=> (3aS,4S,5R,7aS)-5-Hydroxy-7a-methyl-1-oxooctahydro-1H-indene-4-carboxyl-CoA + Acetyl-CoA (R13479, EC 2.3.1.16). Catalysed by acetyl-CoA acyltransferase: fadA5, fadA6, ltp1.
  (3aS,4S,5R,7aS)-5-Hydroxy-7a-methyl-1-oxooctahydro-1H-indene-4-carboxyl-CoA <=> (7aS)-7a-Methyl-1,5-dioxo-2,3,5,6,7,7a-hexahydro-1H-indene-4-carboxyl-CoA (R13480). Catalysed by hydroxylacyl dehydrogenase: UDA_3559c; acyl-CoA dehydrogenase: UDA_3553.
  (3R)-2-(2-carboxyethyl)-3-methyl-6-oxocyclohex-1-ene-1-carboxyl-CoA <=> 9-Carboxy-6-methyl-3,7-dioxononanoyl-CoA. (3R)-2-(2-carboxyethyl)-3-methyl-6-oxocyclohex-1-ene-1-carboxyl-CoA + H2O <=> 9-Carboxy-6-methyl-3,7-dioxononanoyl-CoA (R13482, EC 4.1.-.-). Catalysed by COCHEA-CoA hydrolase alpha subunit: UDA_3551; COCHEA-CoA hydrolase beta subunit: UDA_3552.
  9-Carboxy-6-methyl-3,7-dioxononanoyl-CoA <=> 7-Carboxy-4-methyl-5-oxoheptanoyl-CoA. 9-Carboxy-6-methyl-3,7-dioxononanoyl-CoA + CoA <=> 7-Carboxy-4-methyl-5-oxoheptanoyl-CoA + Acetyl-CoA (R13483, EC 2.3.1.16). Catalysed by acetyl-CoA acyltransferase: fadA5, fadA6, ltp1.

Other genes on the map
  far (UDA_0855): far [K01796; EC 5.1.99.4]
  mcr (UDA_1143): mcr [K01796; EC 5.1.99.4]
  fadE28 (UDA_3544c): fadE28 [K22821; EC 1.3.99.-]
  fadE29 (UDA_3543c): fadE29 [K22822; EC 1.3.99.-]
  UDA_3538: 3-oxochol-4,22-dien-24-oyl-CoA hydratase (S-form) [K28218; EC 4.2.1.-]
  fadE33 (UDA_3564): fadE33 [K28221; EC 1.3.99.-]
  fadE30 (UDA_3560c): fadE30 [K28222; EC 1.3.99.-]
  UDA_3548c: 3-hydroxyl acyl-CoA dehydrogenase [K28225; EC 1.1.-.-]
  echA20 (UDA_3550): echA20 [K28227; EC 4.1.-.-]
  fadE31 (UDA_3562): fadE31 [K28230; EC 1.3.99.-]
  fadE32 (UDA_3563): fadE32 [K28231; EC 1.3.99.-]
  echA13 (UDA_1935c): echA13 [K28232; EC 4.2.1.-]

The pathway described above: Microbial metabolism in diverse environments - Mycobacterium tuberculosis UT205
KEGG pathway mtd01120

Modules complete in this genome
  Pentose phosphate pathway (Pentose phosphate cycle) (M00004)
  Pentose phosphate pathway, oxidative phase, glucose-6P => ribulose-5P (M00006)
  Pentose phosphate pathway, non-oxidative phase, fructose-6P => ribose-5P (M00007)
  Assimilatory sulfate reduction, sulfate => H2S (M00176)
  Dissimilatory nitrate reduction, nitrate => ammonia (M00530)
  Phosphate acetyltransferase-acetate kinase pathway, acetyl-CoA => acetate (M00579)
  Methylcitrate cycle (M00982)
